MegaModel for ASV00239 from 2 GCFs (ModelSEED/ProjectNotebooks): Transport
Organism: an organism or community that the file does not name
43 reactions and 35 genes.
The model file names no subsystems; reactions are grouped by the subsystem or pathway that their identifiers have in BiGG, VMH, KEGG or MetaCyc, so a group may be only a fragment of its pathway.

1. N-Acetyl-D-glucosamine transport via PEP:Pyr PTS (ACGApts), EC 2.7.1.69
   N-acetyl-D-glucosamine [extracellular space] + Phosphoenolpyruvate [cytosol] => N-acetyl-D-glucosamine 6-phosphate(2-) [cytosol] + Pyruvate [cytosol]
   Genes: unknown genes and ADH66_RS02180 and unknown gene

2. arbutin transport via PEP:Pyr PTS (ARBTpts)
   Arbutin [extracellular space] + Phosphoenolpyruvate [cytosol] => Arbutin 6-phosphate [cytosol] + Pyruvate [cytosol]
   Genes: ADH66_RS02180 and unknown genes

3. L-arabinose transport via ABC system (ARBabc), EC 3.6.3.17
   L-arabinose [extracellular space] + ATP [cytosol] + H2O [cytosol] => L-arabinose [cytosol] + ADP [cytosol] + H+ [cytosol] + phosphate [cytosol]
   Genes: ((ADH66_RS15815 or ADH66_RS10640 or ADH66_RS16100 or ADH66_RS11925) and (ADH66_RS11920 or ADH66_RS08815 or ADH66_RS16095) and unknown gene) or ADH66_RS06740

4. L-aspartate reversible transport via proton symport (ASPt2r)
   L-aspartate [extracellular space] + H+ [extracellular space] <=> L-aspartate [cytosol] + H+ [cytosol]

5. cadmium transport out via ABC system (CD2abc1), EC 3.6.3.3, 3.6.3.46
   Cadmium [cytosol] + ATP [cytosol] + H2O [cytosol] => Cadmium [extracellular space] + ADP [cytosol] + H+ [cytosol] + phosphate [cytosol]
   Genes: ADH66_RS14170 or ADH66_RS18005

6. cobalt transport in/out via permease (no H+) (COBALTt5)
   Co2+ [cytosol] <=> Co2+ [extracellular space]

7. chromate transport out via proton antiport (CRO4t3)
   chromate [cytosol] + H+ [extracellular space] <=> chromate [extracellular space] + H+ [cytosol]
   Genes: ADH66_RS18230 or ADH66_RS18235

8. iron (II) transport via ABC system (FE2abc)
   ATP [cytosol] + Fe2+ [extracellular space] + H2O [cytosol] => Fe2+ [cytosol] + ADP [cytosol] + H+ [cytosol] + phosphate [cytosol]
   Genes: ADH66_RS08225 or ADH66_RS04445 or ADH66_RS16150

9. iron (III) transport via ABC system (FE3abc), EC 3.6.3.30
   ATP [cytosol] + Fe3+ [extracellular space] + H2O [cytosol] => Fe3+ [cytosol] + ADP [cytosol] + H+ [cytosol] + phosphate [cytosol]

10. Folate Transport via Proton Symport (FOLt)
   Folate [extracellular space] + H+ [extracellular space] <=> Folate [cytosol] + H+ [cytosol]

11. D-fructose transport via PEP:Pyr PTS (FRUpts)
   D-Fructose [extracellular space] + Phosphoenolpyruvate [cytosol] => D-Fructose 1-phosphate [cytosol] + Pyruvate [cytosol]
   Genes: unknown genes and ADH66_RS02180 and unknown gene

12. Galactitol transport via PEP:Pyr PTS (GALTpts)
   galactitol [extracellular space] + Phosphoenolpyruvate [cytosol] => Galactitol 1-phosphate [cytosol] + Pyruvate [cytosol]
   Genes: unknown gene and ADH66_RS02180 and unknown genes

13. D-galactose transport via ABC system (GALabc), EC 3.6.3.17
   ATP [cytosol] + D-Galactose [extracellular space] + H2O [cytosol] => ADP [cytosol] + D-Galactose [cytosol] + H+ [cytosol] + phosphate [cytosol]

14. D-glucosamine transport via PEP:Pyr PTS (GAMpts)
   D-Glucosamine [extracellular space] + Phosphoenolpyruvate [cytosol] => D-Glucosamine 6-phosphate [cytosol] + Pyruvate [cytosol]
   Genes: unknown gene and ADH66_RS02180

15. D-glucose transport via ABC system (GLCabc), EC 3.6.3.17
   ATP [cytosol] + D-glucose [extracellular space] + H2O [cytosol] => ADP [cytosol] + D-glucose [cytosol] + H+ [cytosol] + phosphate [cytosol]
   Genes: ((ADH66_RS16100 or ADH66_RS11925 or ADH66_RS10640 or ADH66_RS15815) and (ADH66_RS11920 or ADH66_RS16095 or ADH66_RS08815) and unknown gene) or ADH66_RS06740

16. D-glucose transport via PEP:Pyr PTS (GLCpts)
   D-glucose [extracellular space] + Phosphoenolpyruvate [cytosol] => D-Glucose 6-phosphate [cytosol] + Pyruvate [cytosol]
   Genes: unknown genes and ADH66_RS02180

17. Gly-Cys ABC transporter (GLYCYSabc)
   ATP [cytosol] + Gly-Cys [extracellular space] + H2O [cytosol] => ADP [cytosol] + Gly-Cys [cytosol] + H+ [cytosol] + phosphate [cytosol]
   Genes: ADH66_RS02975 or ADH66_RS02965 or ADH66_RS02970 or ADH66_RS04470 or ADH66_RS02955

18. Glycyl-L-tyrosine transport via ABC system (GLYTYRabc)
   ATP [cytosol] + Glycyl-L-tyrosine [extracellular space] + H2O [cytosol] => ADP [cytosol] + Glycyl-L-tyrosine [cytosol] + H+ [cytosol] + phosphate [cytosol]
   Genes: ADH66_RS02975 or ADH66_RS02965 or ADH66_RS02970 or ADH66_RS04470 or ADH66_RS02955

19. Heme transport via ABC system (HEMEti), EC 3.6.3.41
   ATP [cytosol] + H2O [cytosol] + Protoheme [extracellular space] => Protoheme [cytosol] + ADP [cytosol] + H+ [cytosol] + phosphate [cytosol]

20. L-histidine reversible transport via proton symport (HISt2r)
   H+ [extracellular space] + L-histidine [extracellular space] <=> H+ [cytosol] + L-histidine [cytosol]

21. L-isoleucine transport via ABC system (ILEabc)
   ATP [cytosol] + H2O [cytosol] + L-isoleucine [extracellular space] => ADP [cytosol] + H+ [cytosol] + L-isoleucine [cytosol] + phosphate [cytosol]
   Genes: ADH66_RS03600

22. L-leucine transport via ABC system (LEUabc)
   ATP [cytosol] + H2O [cytosol] + L-leucine [extracellular space] => ADP [cytosol] + H+ [cytosol] + L-leucine [cytosol] + phosphate [cytosol]
   Genes: ADH66_RS03600

23. maltohexaose transport via ABC system (MALTHXabc)
   ATP [cytosol] + H2O [cytosol] + Maltohexaose [extracellular space] => ADP [cytosol] + H+ [cytosol] + Maltohexaose [cytosol] + phosphate [cytosol]
   Genes: ADH66_RS08775 or ADH66_RS14310

24. Maltotriose transport via ABC system (MALTTRabc), EC 3.6.3
   ATP [cytosol] + H2O [cytosol] + maltotriose [extracellular space] => ADP [cytosol] + H+ [cytosol] + maltotriose [cytosol] + phosphate [cytosol]
   Genes: ADH66_RS08775 and unknown gene and ADH66_RS14310 and unknown gene

25. maltose transport via ABC system (MALTabc), EC 3.6.3.19
   ATP [cytosol] + H2O [cytosol] + Maltose [extracellular space] => ADP [cytosol] + H+ [cytosol] + Maltose [cytosol] + phosphate [cytosol]
   Genes: ((ADH66_RS11925 or ADH66_RS16100 or ADH66_RS10640 or ADH66_RS15815) and (ADH66_RS11920 or ADH66_RS16095 or ADH66_RS08815) and unknown gene) or ADH66_RS06740 or (ADH66_RS08775 and unknown gene and ADH66_RS14310)

26. maltose transport via PEP:Pyr PTS (MALTpts)
   Maltose [extracellular space] + Phosphoenolpyruvate [cytosol] => Maltose 6-phosphate [cytosol] + Pyruvate [cytosol]
   Genes: unknown genes and ADH66_RS02180 and unknown gene

27. D-mannose transport via PEP:Pyr PTS (MANpts)
   D-Mannose [extracellular space] + Phosphoenolpyruvate [cytosol] => D-Mannose 6-phosphate [cytosol] + Pyruvate [cytosol]
   Genes: unknown genes and ADH66_RS02180

28. magnesium transport via ABC system (MG2abc), EC 3.6.3.2
   ATP [cytosol] + H2O [cytosol] + magnesium [extracellular space] => magnesium [cytosol] + ADP [cytosol] + H+ [cytosol] + phosphate [cytosol]

29. mannitol transport via PEP:Pyr PTS (MNLpts)
   D-Mannitol [extracellular space] + Phosphoenolpyruvate [cytosol] => D-Mannitol 1-phosphate [cytosol] + Pyruvate [cytosol]
   Genes: unknown gene and ADH66_RS02180 and unknown genes

30. manganese transport in via proton symport (MNt2)
   H+ [extracellular space] + Mn2+ [extracellular space] => Mn2+ [cytosol] + H+ [cytosol]

31. phosphate transport via ABC system (PIabc), EC 3.6.3.27
   ATP [cytosol] + H2O [cytosol] + phosphate [extracellular space] => ADP [cytosol] + H+ [cytosol] + 2 phosphate [cytosol]
   Genes: ADH66_RS12435 and ADH66_RS12430 and ADH66_RS12425 and ADH66_RS12440

32. Putrescine-ABC transport (PTRCabc), EC 3.6.3.31
   ATP [cytosol] + H2O [cytosol] + Putrescine [extracellular space] => Putrescine [cytosol] + ADP [cytosol] + H+ [cytosol] + phosphate [cytosol]
   Genes: ADH66_RS14225 and ADH66_RS14220 and unknown gene and ADH66_RS14210 and unknown gene and ADH66_RS14215 and unknown gene

33. D-ribose transport via ABC system (RIBabc), EC 3.6.3.17
   ATP [cytosol] + H2O [cytosol] + D-ribose [extracellular space] => ADP [cytosol] + H+ [cytosol] + phosphate [cytosol] + D-ribose [cytosol]
   Genes: ADH66_RS13090 and ADH66_RS13085 and unknown genes

34. salicin transport via PEP:Pyr PTS (SALCpts)
   Phosphoenolpyruvate [cytosol] + Salicin [extracellular space] => Salicin 6-phosphate [cytosol] + Pyruvate [cytosol]
   Genes: ADH66_RS02180 and unknown genes

35. sulfate transport in via proton symport (SO4t2)
   H+ [extracellular space] + sulfate [extracellular space] <=> H+ [cytosol] + sulfate [cytosol]

36. spermidine transport via ABC system (SPMDabc), EC 3.6.3.31
   ATP [cytosol] + H2O [cytosol] + Spermidine [extracellular space] => Spermidine [cytosol] + ADP [cytosol] + H+ [cytosol] + phosphate [cytosol]
   Genes: ADH66_RS14210 and unknown gene and ADH66_RS14215 and unknown genes and ADH66_RS14220 and ADH66_RS14225

37. sucrose transport via PEP:Pyr PTS (SUCpts), EC 2.7.1.69
   Phosphoenolpyruvate [cytosol] + Sucrose [extracellular space] => Pyruvate [cytosol] + Sucrose 6-phosphate [cytosol]
   Genes: unknown genes and ADH66_RS02180

38. trehalose transport via PEP:Pyr PTS (TREpts), EC 2.7.1.69
   Phosphoenolpyruvate [cytosol] + Trehalose [extracellular space] => alpha,alpha-Trehalose 6-phosphate [cytosol] + Pyruvate [cytosol]
   Genes: unknown genes and ADH66_RS02180

39. L-tryptophan reversible transport via proton symport (TRPt2r)
   H+ [extracellular space] + L-tryptophan [extracellular space] <=> L-tryptophan [cytosol] + H+ [cytosol]

40. L-valine transport via ABC system (VALabc)
   ATP [cytosol] + H2O [cytosol] + L-valine [extracellular space] => ADP [cytosol] + H+ [cytosol] + phosphate [cytosol] + L-valine [cytosol]
   Genes: ADH66_RS03600

41. zinc transport via ABC system (ZNabc), EC 3.6.3.5
   ATP [cytosol] + H2O [cytosol] + Zinc [extracellular space] => Zinc [cytosol] + ADP [cytosol] + H+ [cytosol] + phosphate [cytosol]
   Genes: unknown gene and ADH66_RS13665 and unknown gene

42. Copper transport via ABC system (Cuabc), EC 3.6.3.4
   Cu2+ [extracellular space] + ATP [cytosol] + H2O [cytosol] => Cu2+ [cytosol] + ADP [cytosol] + H+ [cytosol] + phosphate [cytosol]
   Genes: ADH66_RS18005 or ADH66_RS14170

43. Copper export via ATPase (Cut1), EC 3.6.3, 3.6.3.4
   ATP [cytosol] + Cu2+ [cytosol] + H2O [cytosol] => ADP [cytosol] + Cu2+ [extracellular space] + H+ [cytosol] + phosphate [cytosol]
   Genes: ADH66_RS14170 or ADH66_RS18005

Genes: ADH66_RS02180, ADH66_RS15815, ADH66_RS10640, ADH66_RS16100, ADH66_RS11925, ADH66_RS11920, ADH66_RS08815, ADH66_RS16095, ADH66_RS06740, ADH66_RS14170, ADH66_RS18005, ADH66_RS18230, ADH66_RS18235, ADH66_RS08225, ADH66_RS04445, ADH66_RS16150, ADH66_RS02975, ADH66_RS02965, ADH66_RS02970, ADH66_RS04470, ADH66_RS02955, ADH66_RS03600, ADH66_RS08775, ADH66_RS14310, ADH66_RS12435, ADH66_RS12430, ADH66_RS12425, ADH66_RS12440, ADH66_RS14225, ADH66_RS14220, ADH66_RS14210, ADH66_RS14215, ADH66_RS13090, ADH66_RS13085, ADH66_RS13665